S8_minglc_871_04-11-2021 (andreas-wagner-uzh/community-assembly-2022): Pentose and glucuronate interconversions
Organism: an organism or community that the file does not name
3 reactions.
The model file names no subsystems; reactions are grouped by the subsystem or pathway that their identifiers have in BiGG, VMH, KEGG or MetaCyc, so a group may be only a fragment of its pathway.

- NADP + Gulonate <=> NADPH + H+ + glcur in the cytosol. L-Gulonate:NADP+ 6-oxidoreductase, no gene assigned.
- NAD + 3dhguln <=> NADH + H+ + 23doguln in the cytosol. 3-Dehydro-L-gulonate:NAD+ 2-oxidoreductase, no gene assigned.
- NADP + Xylitol <=> NADPH + H+ + xyl-D in the cytosol. Xylitol:NADP+ oxidoreductase, no gene assigned.